A KEGG organism pathway
Organism: Shigella flexneri 2002017 (serotype Fxv) (Prokaryotes > Bacteria > Enterobacteria > Shigella)
Derived from the reference map by orthology, which does not show that the pathway is active here.

Reactions
L-Tryptophan => Indole. L-Tryptophan + H2O <=> Indole + Pyruvate + Ammonia (R00673, EC 4.1.99.1). Catalysed by tryptophanase: tnaA (SFxv_4081).
3-Hydroxyanthranilate => Cinnavalininate. 2 3-Hydroxyanthranilate + 4 Oxygen <=> Cinnavalininate + 2 Superoxide + 2 Hydrogen peroxide + 2 H+ (R02670, EC 1.11.1.21). Catalysed by catalase-peroxidase: katG (SFxv_4382).
2-Oxoadipate => Glutaryl-CoA. 2-Oxoadipate + CoA + NAD+ <=> Glutaryl-CoA + CO2 + NADH + H+ (R01933, EC 1.2.1.-). Catalysed by dihydrolipoyl dehydrogenase: lpd (SFxv_0119); 2-oxoglutarate dehydrogenase E2 component (dihydrolipoamide succinyltransferase): sucB (SFxv_0628).
Crotonoyl-CoA => (S)-3-Hydroxybutanoyl-CoA. (S)-3-Hydroxybutanoyl-CoA <=> Crotonoyl-CoA + H2O (R03026, EC 4.2.1.17). Catalysed by 3-hydroxyacyl-CoA dehydrogenase / enoyl-CoA hydratase / 3-hydroxybutyryl-CoA epimerase: fadJ (SFxv_2664); 3-hydroxyacyl-CoA dehydrogenase / enoyl-CoA hydratase / 3-hydroxybutyryl-CoA epimerase / enoyl-CoA isomerase: fadB (SFxv_4275).
(S)-3-Hydroxybutanoyl-CoA => Acetoacetyl-CoA. (S)-3-Hydroxybutanoyl-CoA + NAD+ <=> Acetoacetyl-CoA + NADH + H+ (R01975, EC 1.1.1.35). Catalysed by 3-hydroxyacyl-CoA dehydrogenase / enoyl-CoA hydratase / 3-hydroxybutyryl-CoA epimerase: fadJ; 3-hydroxyacyl-CoA dehydrogenase / enoyl-CoA hydratase / 3-hydroxybutyryl-CoA epimerase / enoyl-CoA isomerase: fadB.
Acetoacetyl-CoA => Acetyl-CoA. 2 Acetyl-CoA <=> CoA + Acetoacetyl-CoA (R00238, EC 2.3.1.9). Catalysed by acetyl-CoA C-acetyltransferase: yqeF (SFxv_3128).

This pathway is Tryptophan metabolism - Shigella flexneri 2002017 (serotype Fxv).
KEGG pathway sfe00380
Class: Metabolism > Amino acid metabolism
